One subsystem of SRR9220228.asm1 (Gibbons-Lab/2021_microbiome_course_data), a genome-scale metabolic model of an organism or community that the file does not name: 3 reactions and 4 genes.
The model file names no subsystems; reactions are grouped by the subsystem or pathway that their identifiers have in BiGG, VMH, KEGG or MetaCyc, so a group may be only a fragment of its pathway.

1. BUTCT2
   Acetoacetate + Butanoyl-CoA => Acetoacetyl-CoA + Butyrate (n-C4:0)  (cytosol)
   Genes: k141_147_154 and k141_147_155

2. GCDH
   Glutaryl-CoA mitochondria <=> Crotonoyl-CoA + CO2 + H+  (cytosol)
   Genes: k141_454_200

3. OGDE1
   2 Oxoadipate + Lipoamide + H+ => S-Glutaryldihydrolipoamide + CO2  (cytosol)
   Genes: k141_267_22

Subsystem: Lysine degradation